Pathway: D-Amino acid metabolism - Pseudomonas aeruginosa NCGM2.S1
KEGG pathway pnc00470
Organism: Pseudomonas aeruginosa NCGM2.S1 (Prokaryotes > Bacteria > other Gammaproteobacteria > Pseudomonas)
Genes are placed on KEGG's reference pathway by orthology. The organism may not use every step.
Class: Metabolism > Metabolism of other amino acids

## Hydroxyproline degradation, trans-4-hydroxy-L-proline => 2-oxoglutarate (module M00948, complete in this genome)
1. Hydroxyproline <=> cis-4-Hydroxy-D-proline (R03296, EC 5.1.1.8). Catalysed by 4-hydroxyproline epimerase: NCGM2_2151, NCGM2_3706.
2. cis-4-Hydroxy-D-proline => 1-Pyrroline-4-hydroxy-2-carboxylate. cis-4-Hydroxy-D-proline + Acceptor <=> 1-Pyrroline-4-hydroxy-2-carboxylate + Reduced acceptor (R11428, EC 1.5.99.-). Catalysed by D-hydroxyproline dehydrogenase subunit beta: NCGM2_2150; D-hydroxyproline dehydrogenase subunit alpha: NCGM2_2148; D-hydroxyproline dehydrogenase subunit gamma: NCGM2_2149.
3. 1-Pyrroline-4-hydroxy-2-carboxylate => 2,5-Dioxopentanoate. 1-Pyrroline-4-hydroxy-2-carboxylate + H2O <=> 2,5-Dioxopentanoate + Ammonia (R02280, EC 3.5.4.22). Catalysed by 1-pyrroline-4-hydroxy-2-carboxylate deaminase: NCGM2_2136.
4. 2,5-Dioxopentanoate => 2-Oxoglutarate. 2,5-Dioxopentanoate + NADP+ + H2O <=> 2-Oxoglutarate + NADPH + H+ (R00264, EC 1.2.1.26). Catalysed by 2,5-dioxopentanoate dehydrogenase: NCGM2_2135, NCGM2_3199.

## D-Arginine racemization, D-arginine => L-arginine (module M00947, complete in this genome)
1. D-Arginine => 5-Guanidino-2-oxopentanoate. D-Arginine + Acceptor + H2O <=> 5-Guanidino-2-oxopentanoate + Ammonia + Reduced acceptor (R11018, EC 1.4.99.6). Catalysed by D-arginine dehydrogenase: NCGM2_5053.
2. 5-Guanidino-2-oxopentanoate => L-Arginine. 5-Guanidino-2-oxopentanoate + NADH + H+ + Ammonia <=> L-Arginine + NAD+ + H2O (R11031, EC 1.4.1.25). Catalysed by L-arginine dehydrogenase: NCGM2_5052. Alternatively: 5-Guanidino-2-oxopentanoate + NADPH + H+ + Ammonia <=> L-Arginine + NADP+ + H2O (R11032, EC 1.4.1.25). Catalysed by L-arginine dehydrogenase: NCGM2_5052.

## Staphylopine biosynthesis, L-histidine => staphylopine (module M00949, partly present)
1. L-Histidine <=> D-Histidine. Reaction R12313. No gene is listed for this step.
2. D-Histidine => (2S)-2-Amino-4-{[(1R)-1-carboxy-2-(1H-imidazol-4-yl)ethyl]amino}butanoate. S-Adenosyl-L-methionine + D-Histidine <=> (2S)-2-Amino-4-{[(1R)-1-carboxy-2-(1H-imidazol-4-yl)ethyl]amino}butanoate + 5'-Methylthioadenosine (R12341, EC 2.5.1.152). Catalysed by histidine 2-aminobutanoyltransferase: NCGM2_0693.
3. (2S)-2-Amino-4-{[(1R)-1-carboxy-2-(1H-imidazol-4-yl)ethyl]amino}butanoate => Staphylopine. Staphylopine + NADP+ + H2O <=> (2S)-2-Amino-4-{[(1R)-1-carboxy-2-(1H-imidazol-4-yl)ethyl]amino}butanoate + Pyruvate + NADPH + H+ (R12237, EC 1.5.1.52). Catalysed by staphylopine/pseudopaline/yersinopine dehydrogenase: NCGM2_0694.

## Further reactions
L-Alanine <=> D-Alanine (R00401, EC 5.1.1.1). Catalysed by alanine racemase: alr (NCGM2_0592), dadX (NCGM2_6066).
D-Alanine => D-Alanyl-D-alanine. ATP + 2 D-Alanine <=> ADP + Orthophosphate + D-Alanyl-D-alanine (R01150, EC 6.3.2.4). Catalysed by D-alanine-D-alanine ligase: ddl (NCGM2_1193), ddlA (NCGM2_5400).
D-Glutamine => D-Glutamate. D-Glutamine + H2O <=> D-Glutamate + Ammonia (R01579, EC 3.5.1.2, 3.5.1.38). Catalysed by glutaminase: glsA (NCGM2_2529); glutamin-(asparagin-)ase: ansB (NCGM2_2225).
D-Glutamate => UDP-N-acetylmuramoyl-L-alanyl-D-glutamate. ATP + UDP-N-acetylmuramoyl-L-alanine + D-Glutamate <=> ADP + Orthophosphate + UDP-N-acetylmuramoyl-L-alanyl-D-glutamate (R02783, EC 6.3.2.9). Catalysed by UDP-N-acetylmuramoylalanine--D-glutamate ligase: murD (NCGM2_1189).
L-Glutamate <=> D-Glutamate (R00260, EC 5.1.1.3). Catalysed by glutamate racemase: murI (NCGM2_0925).
D-Serine <=> Pyruvate. D-Serine <=> Pyruvate + Ammonia (R00221, EC 4.3.1.18). Catalysed by D-serine dehydratase: dsdA (NCGM2_4488).
D-Phenylalanine => Phenylpyruvate. D-Phenylalanine + H2O + Quinone <=> Phenylpyruvate + Ammonia + Hydroquinone (R01374, EC 1.4.5.1). Catalysed by D-amino-acid dehydrogenase: NCGM2_0426, dadA (NCGM2_6068).
LL-2,6-Diaminoheptanedioate <=> meso-2,6-Diaminoheptanedioate (R02735, EC 5.1.1.7). Catalysed by diaminopimelate epimerase: dapF (NCGM2_6042).
meso-2,6-Diaminoheptanedioate => L-Lysine. meso-2,6-Diaminoheptanedioate <=> L-Lysine + CO2 (R00451, EC 4.1.1.20). Catalysed by diaminopimelate decarboxylase: lysA (NCGM2_6041).
Pseudopaline + NADP+ + H2O <=> N-[(3S)-3-Amino-3-carboxypropyl]-L-histidine + 2-Oxoglutarate + NADPH + H+ (R13703). Catalysed by staphylopine/pseudopaline/yersinopine dehydrogenase: NCGM2_0694.

## Modules complete in this genome
D-Arginine racemization, D-arginine => L-arginine (M00947)
Hydroxyproline degradation, trans-4-hydroxy-L-proline => 2-oxoglutarate (M00948)
